Transport in Bacteroides salanitronis (metagenomic species pangenome msp_0934)
Subsystem of Gut microbiome atlas model msp_0934, a genome-scale metabolic model of Bacteroides salanitronis (metagenomic species pangenome msp_0934). It holds 161 reactions.
The model file names no subsystems; reactions are grouped by the subsystem or pathway that their identifiers have in BiGG, VMH, KEGG or MetaCyc, so a group may be only a fragment of its pathway.

1. cytochrome-c oxidase (2 protons translocated) (rxn13688), EC 1.9.3.1
   0.5 O2 [cytosol] + 4 H+ [cytosol] + 2 Cytochrome c2+ [cytosol] => H2O [cytosol] + 2 Cytochrome c3+ [cytosol] + 2 H+ [extracellularC]

2. t_Cl
   Cl- [boundary] <=> Cl- [cytosol]

3. t_Sulfate
   Sulfate [boundary] <=> Sulfate [cytosol]

4. t_Cu2+
   Cu2+ [boundary] <=> Cu2+ [cytosol]

5. t_Mg
   Mg [boundary] <=> Mg [cytosol]

6. t_Ca2+
   Ca2+ [boundary] <=> Ca2+ [cytosol]

7. t_NH3
   NH3 [boundary] <=> NH3 [cytosol]

8. t_H2O
   H2O [boundary] <=> H2O [cytosol]

9. t_Biomass
   Biomass [boundary] <=> Biomass [cytosol]

10. t_Butyrate
   Butyrate [boundary] <=> Butyrate [cytosol]

11. t_D-Lactate
   D-Lactate [boundary] <=> D-Lactate [cytosol]

12. t_Ethanol
   Ethanol [boundary] <=> Ethanol [cytosol]

13. t_Formate
   Formate [boundary] <=> Formate [cytosol]

14. t_Nitrite
   Nitrite [boundary] <=> Nitrite [cytosol]

15. t_Phosphate
   Phosphate [boundary] <=> Phosphate [cytosol]

16. t_Propionate
   Propionate [boundary] <=> Propionate [cytosol]

17. t_O2
   O2 [boundary] <=> O2 [cytosol]

18. t_D-Glucose
   D-Glucose [boundary] <=> D-Glucose [cytosol]

19. t_CO2
   CO2 [boundary] <=> CO2 [cytosol]

20. t_Acetate
   Acetate [boundary] <=> Acetate [cytosol]

21. t_Succinate
   Succinate [boundary] <=> Succinate [cytosol]

22. t_H2S
   H2S [boundary] <=> H2S [cytosol]

23. t_Fe2
   Fe2+ [boundary] <=> Fe2+ [cytosol]

24. t_fe3
   fe3 [boundary] <=> fe3 [cytosol]

25. t_Acetaldehyde
   Acetaldehyde [boundary] <=> Acetaldehyde [cytosol]

26. t_Adenosine
   Adenosine [boundary] <=> Adenosine [cytosol]

27. t_Allantoin
   Allantoin [boundary] <=> Allantoin [cytosol]

28. t_AMP
   AMP [boundary] <=> AMP [cytosol]

29. t_Amylotriose
   Amylotriose [boundary] <=> Amylotriose [cytosol]

30. t_BIOT
   BIOT [boundary] <=> BIOT [cytosol]

31. t_Choline
   Choline [boundary] <=> Choline [cytosol]

32. t_Cytidine
   Cytidine [boundary] <=> Cytidine [cytosol]

33. t_Cytosine
   Cytosine [boundary] <=> Cytosine [cytosol]

34. t_DAlanine
   D-Alanine [boundary] <=> D-Alanine [cytosol]

35. t_Deoxyadenosine
   Deoxyadenosine [boundary] <=> Deoxyadenosine [cytosol]

36. t_Deoxycytidine
   Deoxycytidine [boundary] <=> Deoxycytidine [cytosol]

37. t_Deoxyguanosine
   Deoxyguanosine [boundary] <=> Deoxyguanosine [cytosol]

38. t_Deoxyinosine
   Deoxyinosine [boundary] <=> Deoxyinosine [cytosol]

39. t_Deoxyuridine
   Deoxyuridine [boundary] <=> Deoxyuridine [cytosol]

40. t_DRibose
   D-Ribose [boundary] <=> D-Ribose [cytosol]

41. t_DSerine
   D-Serine [boundary] <=> D-Serine [cytosol]

42. t_GLUM
   GLUM [boundary] <=> GLUM [cytosol]

43. t_Glycerol
   Glycerol [boundary] <=> Glycerol [cytosol]

44. t_GSH
   GSH [boundary] <=> GSH [cytosol]

45. t_Guanine
   Guanine [boundary] <=> Guanine [cytosol]

46. t_H2S2O3
   H2S2O3 [boundary] <=> H2S2O3 [cytosol]

47. t_Heme
   Heme [boundary] <=> Heme [cytosol]

48. t_Homocysteine
   Homocysteine [boundary] <=> Homocysteine [cytosol]

49. t_HYXN
   HYXN [boundary] <=> HYXN [cytosol]

50. t_Inosine
   Inosine [boundary] <=> Inosine [cytosol]

51. t_LACT
   LACT [boundary] <=> LACT [cytosol]

52. t_LAlanine
   L-Alanine [boundary] <=> L-Alanine [cytosol]

53. t_LArabinose
   L-Arabinose [boundary] <=> L-Arabinose [cytosol]

54. t_LArginine
   L-Arginine [boundary] <=> L-Arginine [cytosol]

55. t_LAsparagine
   L-Asparagine [boundary] <=> L-Asparagine [cytosol]

56. t_LAspartate
   L-Aspartate [boundary] <=> L-Aspartate [cytosol]

57. t_LCysteine
   L-Cysteine [boundary] <=> L-Cysteine [cytosol]

58. t_LGlutamate
   L-Glutamate [boundary] <=> L-Glutamate [cytosol]

59. t_LGlutamine
   L-Glutamine [boundary] <=> L-Glutamine [cytosol]

60. t_LHistidine
   L-Histidine [boundary] <=> L-Histidine [cytosol]

61. t_LInositol
   L-Inositol [boundary] <=> L-Inositol [cytosol]

62. t_LIsoleucine
   L-Isoleucine [boundary] <=> L-Isoleucine [cytosol]

63. t_LLeucine
   L-Leucine [boundary] <=> L-Leucine [cytosol]

64. t_LLysine
   L-Lysine [boundary] <=> L-Lysine [cytosol]

65. t_LMethionine
   L-Methionine [boundary] <=> L-Methionine [cytosol]

66. t_LPhenylalanine
   L-Phenylalanine [boundary] <=> L-Phenylalanine [cytosol]

67. t_LThreonine
   L-Threonine [boundary] <=> L-Threonine [cytosol]

68. t_LTryptophan
   L-Tryptophan [boundary] <=> L-Tryptophan [cytosol]

69. t_LTyrosine
   L-Tyrosine [boundary] <=> L-Tyrosine [cytosol]

70. t_LValine
   L-Valine [boundary] <=> L-Valine [cytosol]

71. t_Maltose
   Maltose [boundary] <=> Maltose [cytosol]

72. t_Niacin
   Niacin [boundary] <=> Niacin [cytosol]

73. t_Ornithine
   Ornithine [boundary] <=> Ornithine [cytosol]

74. t_PPi
   PPi [boundary] <=> PPi [cytosol]

75. t_Pyridoxol
   Pyridoxol [boundary] <=> Pyridoxol [cytosol]

76. t_XAN
   XAN [boundary] <=> XAN [cytosol]

77. t_5Deoxyadenosine
   5'-Deoxyadenosine [boundary] <=> 5'-Deoxyadenosine [cytosol]

78. t_Acetoacetate
   Acetoacetate [boundary] <=> Acetoacetate [cytosol]

79. t_Calomide
   Calomide [boundary] <=> Calomide [cytosol]

80. t_Carnosine
   Carnosine [boundary] <=> Carnosine [cytosol]

81. t_Cbl
   Cbl [boundary] <=> Cbl [cytosol]

82. t_Citrate
   Citrate [boundary] <=> Citrate [cytosol]

83. t_CysGly
   Cys-Gly [boundary] <=> Cys-Gly [cytosol]

84. t_Dulcose
   Dulcose [boundary] <=> Dulcose [cytosol]

85. t_Glycine
   Glycine [boundary] <=> Glycine [cytosol]

86. t_Glycolaldehyde
   Glycolaldehyde [boundary] <=> Glycolaldehyde [cytosol]

87. t_LProline
   L-Proline [boundary] <=> L-Proline [cytosol]

88. t_Maltohexaose
   Maltohexaose [boundary] <=> Maltohexaose [cytosol]

89. t_Methanol
   Methanol [boundary] <=> Methanol [cytosol]

90. t_NAcetylDglucosamine
   N-Acetyl-D-glucosamine [boundary] <=> N-Acetyl-D-glucosamine [cytosol]

91. t_PM
   PM [boundary] <=> PM [cytosol]

92. t_Putrescine
   Putrescine [boundary] <=> Putrescine [cytosol]

93. t_Pyridoxal
   Pyridoxal [boundary] <=> Pyridoxal [cytosol]

94. t_Riboflavin
   Riboflavin [boundary] <=> Riboflavin [cytosol]

95. t_Sorbitol
   Sorbitol [boundary] <=> Sorbitol [cytosol]

96. t_Spermidine
   Spermidine [boundary] <=> Spermidine [cytosol]

97. t_Sucrose
   Sucrose [boundary] <=> Sucrose [cytosol]

98. t_Taurine
   Taurine [boundary] <=> Taurine [cytosol]

99. t_Thiamin
   Thiamin [boundary] <=> Thiamin [cytosol]

100. t_Thyminose
   Thyminose [boundary] <=> Thyminose [cytosol]

101. t_TRHL
   TRHL [boundary] <=> TRHL [cytosol]

102. t_Uracil
   Uracil [boundary] <=> Uracil [cytosol]

103. t_Uridine
   Uridine [boundary] <=> Uridine [cytosol]

104. t_Mn2+
   Mn2+ [boundary] <=> Mn2+ [cytosol]

105. t_Formaldehyde
   Formaldehyde [boundary] <=> Formaldehyde [cytosol]

106. t_Fumarate
   Fumarate [boundary] <=> Fumarate [cytosol]

107. t_Oxidized glutathione
   Oxidized glutathione [boundary] <=> Oxidized glutathione [cytosol]

108. t_Adenine
   Adenine [boundary] <=> Adenine [cytosol]

109. t_Nicotinamide
   Nicotinamide [boundary] <=> Nicotinamide [cytosol]

110. t_Co2+
   Co2+ [boundary] <=> Co2+ [cytosol]

111. t_D-Arabinose
   D-Arabinose [boundary] <=> D-Arabinose [cytosol]

112. t_D-Glutamate
   D-Glutamate [boundary] <=> D-Glutamate [cytosol]

113. t_Chorismate
   Chorismate [boundary] <=> Chorismate [cytosol]

114. t_Folate
   Folate [boundary] <=> Folate [cytosol]

115. t_Siroheme
   Siroheme [boundary] <=> Siroheme [cytosol]

116. t_Lanosterol
   Lanosterol [boundary] <=> Lanosterol [cytosol]

117. t_Selenate
   Selenate [boundary] <=> Selenate [cytosol]

118. t_Menaquinone 7
   Menaquinone 7 [boundary] <=> Menaquinone 7 [cytosol]

119. NADH dehydrogenase (menaquinone-7 & 4 protons) (rxn13727), EC 1.6.5.3
   NADH [cytosol] + 5 H+ [cytosol] + Menaquinone 7 [cytosol] => NAD [cytosol] + mql7 [cytosol] + 4 H+ [extracellularC]

120. NADH dehydrogenase (Menaquinone 7 & 2 protons) (rxn12665)
   NADH [cytosol] + 3 H+ [cytosol] + Menaquinone 7 [cytosol] => NAD [cytosol] + mql7 [cytosol] + 2 H+ [extracellularC]

121. t_2-Demethylmenaquinone 8
   2-Demethylmenaquinone 8 [boundary] <=> 2-Demethylmenaquinone 8 [cytosol]

122. NADH dehydrogenase (demethylmenaquinone-8 & 3 protons) (periplasm) (rxn08974), EC 1.6.5.3
   NADH [cytosol] + 2-Demethylmenaquinone 8 [cytosol] + H+ [extracellularC] => NAD [cytosol] + 2-Demethylmenaquinol 8 [cytosol]

123. NADH dehydrogenase (demethylmenaquinone-8 & 2.8 protons) (rxn10124), EC 1.6.5.3
   NADH [cytosol] + 3.8 H+ [cytosol] + 2-Demethylmenaquinone 8 [cytosol] => NAD [cytosol] + 2-Demethylmenaquinol 8 [cytosol] + 2.8 H+ [extracellularC]

124. t_Menaquinone 8
   Menaquinone 8 [boundary] <=> Menaquinone 8 [cytosol]

125. NADH dehydrogenase (menaquinone-8 & 3 protons) (periplasm) (rxn08973), EC 1.6.5.3
   NADH [cytosol] + 4 H+ [cytosol] + Menaquinone 8 [cytosol] => NAD [cytosol] + Menaquinol 8 [cytosol] + 3 H+ [extracellularC]

126. NADH dehydrogenase (menaquinone-8 & 2 protons) (rxn10123), EC 1.6.5.3
   NADH [cytosol] + 3 H+ [cytosol] + Menaquinone 8 [cytosol] => NAD [cytosol] + Menaquinol 8 [cytosol] + 2 H+ [extracellularC]

127. t_Ubiquinone-8
   Ubiquinone-8 [boundary] <=> Ubiquinone-8 [cytosol]

128. t_2-Oxobutyrate
   2-Oxobutyrate [boundary] <=> 2-Oxobutyrate [cytosol]

129. t_ABEE
   ABEE [boundary] <=> ABEE [cytosol]

130. t_Neu5Ac
   Neu5Ac [boundary] <=> Neu5Ac [cytosol]

131. t_Glycerol-3-phosphate
   Glycerol-3-phosphate [boundary] <=> Glycerol-3-phosphate [cytosol]

132. t_H+
   H+ [boundary] <=> H+ [cytosol]

133. t_indol
   indol [boundary] <=> indol [cytosol]

134. t_Nicotinamide ribonucleotide
   Nicotinamide ribonucleotide [boundary] <=> Nicotinamide ribonucleotide [cytosol]

135. t_PAN
   PAN [boundary] <=> PAN [cytosol]

136. t_Pyridoxal phosphate
   Pyridoxal phosphate [boundary] <=> Pyridoxal phosphate [cytosol]

137. t_Zn2+
   Zn2+ [boundary] <=> Zn2+ [cytosol]

138. t_1,2-Diacyl-sn-glycerol dioctadecanoyl
   1,2-Diacyl-sn-glycerol dioctadecanoyl [boundary] <=> 1,2-Diacyl-sn-glycerol dioctadecanoyl [cytosol]

139. t_meso-2,6-Diaminopimelate
   meso-2,6-Diaminopimelate [boundary] <=> meso-2,6-Diaminopimelate [cytosol]

140. t_L-Serine
   L-Serine [boundary] <=> L-Serine [cytosol]

141. t_D-Fructose
   D-Fructose [boundary] <=> D-Fructose [cytosol]

142. t_D-Mannose
   D-Mannose [boundary] <=> D-Mannose [cytosol]

143. t_Arachidonate
   Arachidonate [boundary] <=> Arachidonate [cytosol]

144. t_D-Mannitol
   D-Mannitol [boundary] <=> D-Mannitol [cytosol]

145. t_beta D-Galactose
   beta D-Galactose [boundary] <=> beta D-Galactose [cytosol]

146. t_L-Fucose
   L-Fucose [boundary] <=> L-Fucose [cytosol]

147. t_Arabinan
   Arabinan [boundary] <=> Arabinan [cytosol]

148. t_Starch
   Starch [boundary] <=> Starch [cytosol]

149. t_octanoate
   octanoate [boundary] <=> octanoate [cytosol]

150. t_Melibiose
   Melibiose [boundary] <=> Melibiose [cytosol]

151. t_Amylose
   Amylose [boundary] <=> Amylose [cytosol]

152. t_Linoleate
   Linoleate [boundary] <=> Linoleate [cytosol]

153. t_Raffinose_Melitose
   Melitose [boundary] <=> Melitose [cytosol]

154. t_Isovaleric_acid
   Isovaleric acid [boundary] <=> Isovaleric acid [cytosol]

155. t_H2O2
   H2O2 [boundary] <=> H2O2 [cytosol]

156. NADH dehydrogenase (ubiquinone-8 & 3 protons) (periplasm) (rxn08972), EC 1.6.5.3
   NADH [cytosol] + 4 H+ [cytosol] + Ubiquinone-8 [cytosol] => NAD [cytosol] + Ubiquinol-8 [cytosol] + 3 H+ [extracellularC]

157. NADH:ubiquinone oxidoreductase (rxn06111), EC 1.6.5.3, 1.6.99.3
   QH2 [cytosol] => Q [cytosol] + 2 H+ [extracellularC]

158. NADH dehydrogenase (ubiquinone-8 & 4 protons) (rxn13726), EC 1.6.5.3
   NADH [cytosol] + 5 H+ [cytosol] + Ubiquinone-8 [cytosol] => NAD [cytosol] + Ubiquinol-8 [cytosol] + 4 H+ [extracellularC]

159. NADH dehydrogenase (methylmenaquinone-7 & 4 protons) (rxn13729), EC 1.6.5.3
   NADH [cytosol] + 5 H+ [cytosol] + methylmenaquinone 7 [cytosol] => NAD [cytosol] + methymenaquinol 7 [cytosol] + 4 H+ [extracellularC]

160. NADH dehydrogenase (ubiquinone-8 & 3.5 protons) (rxn10122), EC 1.6.5.3
   NADH [cytosol] + 4.5 H+ [cytosol] + Ubiquinone-8 [cytosol] => NAD [cytosol] + Ubiquinol-8 [cytosol] + 3.5 H+ [extracellularC]

161. t_Sulfite
   Sulfite [boundary] <=> Sulfite [cytosol]